One subsystem of Path2Models BMID000000140252, a genome-scale metabolic model of Syntrophobacter fumaroxidans (strain DSM 10017 / MPOB): 24 reactions and 35 genes.
The model assigns no subsystems; reactions are grouped by the KEGG pathway of their KEGG reaction, so a group may be only a fragment of its pathway. Arrows are two-way because the pipeline did not curate directions.

reaction | equation | compartment | EC | gene rule | PMID
R03898 | H2O + citraconate(2-) <-> D-erythro-3-methylmalate(2-) | intracellular | 4.2.1.35 | Sfum_2987 or Sfum_2988 or Sfum_3029 or Sfum_3030 | -
(2R,3S)-3-methylmalate:NAD+ oxidoreductase | NADH(2-) + CO(2) + 2-oxobutanoate <-> D-erythro-3-methylmalate(2-) + NAD(+) | intracellular | 1.1.1.85, 1.1.1.n5 | Sfum_2989 or Sfum_3031 | -
3-Isopropylmalate:NAD+ oxidoreductase | H(+) + NADH(2-) + (2S)-2-isopropyl-3-oxosuccinate(2-) <-> NAD(+) + (2R,3S)-3-isopropylmalate(2-) | intracellular | 1.1.1.85 | Sfum_2989 or Sfum_3031 or MetaCyc_GH6P_3042_MONOMER | -
3-Isopropylmalate hydro-lyase | (2R,3S)-3-isopropylmalate(2-) <-> 2-isopropylmaleate(2-) + H2O | intracellular | 4.2.1.33 | Sfum_2987 or Sfum_2988 or Sfum_3029 or Sfum_3030 or MetaCyc_GH6P_3041_MONOMER or MetaCyc_GH6P_3082_MONOMER or MetaCyc_GH6P_3083_MONOMER or MetaCyc_GH6P_3040_MONOMER | -
2-Isopropylmalate hydro-lyase | (2S)-2-isopropylmalate(2-) <-> 2-isopropylmaleate(2-) + H2O | intracellular | 4.2.1.33 | Sfum_2987 or Sfum_2988 or Sfum_3029 or Sfum_3030 or MetaCyc_GH6P_3041_MONOMER or MetaCyc_GH6P_3082_MONOMER or MetaCyc_GH6P_3083_MONOMER or MetaCyc_GH6P_3040_MONOMER | -
L-leucine:NAD+ oxidoreductase (deaminating) | H(+) + NADH(2-) + NH4(+) + 4-methyl-2-oxopentanoate <-> L-leucine zwitterion + H2O + NAD(+) | intracellular | 1.4.1.9 | Sfum_3098 or Sfum_3207 | -
L-Leucine:2-oxoglutarate aminotransferase | 4-methyl-2-oxopentanoate + L-glutamate <-> L-leucine zwitterion + 2-oxoglutarate | intracellular | 2.6.1.42, 2.6.1.6, 2.6.1.67 | Sfum_3098 or Sfum_3207 or MetaCyc_GH6P_3151_MONOMER | -
L-Valine:2-oxoglutarate aminotransferase | 3-methyl-2-oxobutanoate + L-glutamate <-> L-valine zwitterion + 2-oxoglutarate | intracellular | 2.6.1.42, 2.6.1.6 | Sfum_3098 or Sfum_3207 or MetaCyc_GH6P_3151_MONOMER | -
L-Isoleucine:2-oxoglutarate aminotransferase | 2-oxoglutarate + L-isoleucine zwitterion <-> (S)-3-methyl-2-oxovalerate + L-glutamate | intracellular | 2.6.1.42, 2.6.1.67 | Sfum_3098 or Sfum_3207 or MetaCyc_GH6P_3151_MONOMER | -
(R)-2,3-Dihydroxy-3-methylpentanoate hydro-lyase | H2O + (S)-3-methyl-2-oxovalerate <-> (2R,3R)-2,3-dihydroxy-3-methylpentanoate | intracellular | 4.2.1.9 | Sfum_0356 or MetaCyc_GH6P_363_MONOMER | -
(R)-2,3-Dihydroxy-3-methylpentanoate:NADP+ oxidoreductase (isomerizing) | H(+) + (R)-3-hydroxy-3-methyl-2-oxopentanoate + NADPH <-> (2R,3R)-2,3-dihydroxy-3-methylpentanoate + NADP(+) | intracellular | 1.1.1.86 | Sfum_2984 or Sfum_3026 | -
(R)-2,3-Dihydroxy-3-methylbutanoate:NADP+ oxidoreductase (isomerizing) | H(+) + 3-hydroxy-3-methyl-2-oxobutanoate + NADPH <-> NADP(+) + 2,3-dihydroxy-3-methylbutanoate | intracellular | 1.1.1.86 | Sfum_2984 or Sfum_3026 | -
2,3-Dihydroxy-3-methylbutanoate hydro-lyase | 2,3-dihydroxy-3-methylbutanoate <-> H2O + 3-methyl-2-oxobutanoate | intracellular | 4.2.1.9 | Sfum_0356 or MetaCyc_GH6P_363_MONOMER | -
acetyl-CoA:3-methyl-2-oxobutanoate C-acetyltransferase (thioester-hydrolysing, carboxymethyl-forming) | H2O + acetyl-CoA(4-) + 3-methyl-2-oxobutanoate <-> H(+) + CoA + (2S)-2-isopropylmalate(2-) | intracellular | 2.3.3.13, 4.1.3.12 | Sfum_0306 or MetaCyc_GH6P_312_MONOMER | -
L-Valine:pyruvate aminotransferase | 3-methyl-2-oxobutanoate + L-alanine zwitterion <-> L-valine zwitterion + pyruvate | intracellular | 2.6.1.66 | Sfum_3098 or Sfum_3207 | -
pyruvate:2-oxobutanoate acetaldehydetransferase (decarboxylating) | H(+) + 2-oxobutanoate + pyruvate <-> (S)-2-hydroxy-2-ethyl-3-oxobutanoate + CO(2) | intracellular | 2.2.1.6, 4.1.3.18 | Sfum_0296 or Sfum_2980 or Sfum_2981 or Sfum_2982 or Sfum_2983 or Sfum_3022 or Sfum_3023 or Sfum_3024 or Sfum_3025 or MetaCyc_GH6P_3033_MONOMER or MetaCyc_GH6P_3036_MONOMER or MetaCyc_GH6P_3075_MONOMER or MetaCyc_GH6P_3078_MONOMER | -
(S)-2-Aceto-2-hydroxybutanoate:NADP+ oxidoreductase (isomerizing) | (S)-2-hydroxy-2-ethyl-3-oxobutanoate <-> (R)-3-hydroxy-3-methyl-2-oxopentanoate | intracellular | 1.1.1.86, 5.4.99.3 | Sfum_2984 or Sfum_3026 | -
pyruvate:pyruvate acetaldehydetransferase (decarboxylating) | H(+) + 2 pyruvate <-> CO(2) + 2-acetyllactate | intracellular | 2.2.1.6, 4.1.3.18 | Sfum_0296 or Sfum_2980 or Sfum_2981 or Sfum_2982 or Sfum_2983 or Sfum_3022 or Sfum_3023 or Sfum_3024 or Sfum_3025 or MetaCyc_GH6P_3033_MONOMER or MetaCyc_GH6P_3036_MONOMER or MetaCyc_GH6P_3075_MONOMER or MetaCyc_GH6P_3078_MONOMER | -
2-Acetolactate methylmutase | 3-hydroxy-3-methyl-2-oxobutanoate <-> 2-acetyllactate | intracellular | 1.1.1.86, 5.4.99.3 | Sfum_2984 or Sfum_3026 | -
R01652 | H(+) + (2S)-2-isopropyl-3-oxosuccinate(2-) <-> CO(2) + 4-methyl-2-oxopentanoate | intracellular | 1.1.1.85 | Sfum_2989 or Sfum_3031 | -
L-Valine:NAD+ oxidoreductase(deaminating) | H(+) + NADH(2-) + NH4(+) + 3-methyl-2-oxobutanoate <-> L-valine zwitterion + H2O + NAD(+) | intracellular | 1.4.1.23, 1.4.1.9 | Sfum_3098 or Sfum_3207 | -
L-Isoleucine:NAD+ oxidoreductase(deaminating) | H2O + L-isoleucine zwitterion + NAD(+) <-> H(+) + NADH(2-) + NH4(+) + (S)-3-methyl-2-oxovalerate | intracellular | 1.4.1.9 | Sfum_3098 or Sfum_3207 | -
L-threonine ammonia-lyase (2-oxobutanoate-forming) | NH4(+) + 2-oxobutanoate <-> L-threonine zwitterion | intracellular | 4.3.1.19 | Sfum_0736 or MetaCyc_GH6P_753_MONOMER | -
(R)-2-Methylmalate hydro-lyase | H2O + citraconate(2-) <-> D-citramalate(2-) | intracellular | 4.2.1.35 | Sfum_2987 or Sfum_2988 or Sfum_3029 or Sfum_3030 | -

Subsystem: Valine, leucine and isoleucine biosynthesis